ABC transporters - Methylophilus sp. DW102
KEGG pathway medz02010
Organism: Methylophilus sp. DW102 (Prokaryotes > Bacteria > Betaproteobacteria > Methylophilus)
Genes are placed on KEGG's reference pathway by orthology. The organism may not use every step.
Only part of this genome's gene assignments is listed here.
Class: Environmental Information Processing > Membrane transport

The ATP-binding cassette (ABC) transporters form one of the largest known protein families, and are widespread in bacteria, archaea, and eukaryotes. They couple ATP hydrolysis to active transport of a wide variety of substrates such as ions, sugars, lipids, sterols, peptides, proteins, and drugs. The structure of a prokaryotic ABC transporter usually consists of three components; typically two integral membrane proteins each having six transmembrane segments, two peripheral proteins that bind and hydrolyze ATP, and a periplasmic (or lipoprotein) substrate-binding protein. Many of the genes for the three components form operons as in fact observed in many bacterial and archaeal genomes. On the other hand, in a typical eukaryotic ABC transporter, the membrane spanning protein and the ATP-binding protein are fused, forming a multi-domain protein with the membrane-spanning domain (MSD) and the nucleotide-binding domain (NBD).

Interactions and regulation (reference wiring, genes placed by orthology):
- Sulfate/Thiosulfate is linked to the complex of cysT + MTDW_10440 [cysP] (relation type not given).
- Orthophosphate is linked to the complex of pstB + pstA + pstC + MTDW_18070 [pstS] (relation type not given).
- Nitrate/Nitrite/Cyanate is linked to the complex of MTDW_08580 [nrtC] + ntrB + MTDW_08600 [nrtA] (relation type not given).
- Lipopolysaccharide is linked to the complex of MTDW_02560 [wzt] + MTDW_02550 [wzm] (relation type not given).
- Molybdate is linked to modA (relation type not given).
- Lipoprotein is linked to MTDW_20230 [lolC_E_F] (relation type not given).
- Lipopolysaccharide is linked to the complex of lptB + lptG + lptF (relation type not given).
- L-Valine/L-Leucine/L-Isoleucine is linked to the complex of MTDW_01470 [livF] + MTDW_01430 [livG] + MTDW_01440 [livH] (relation type not given).
- Urea is linked to the complex of urtE + urtD + urtC + urtB + urtA (relation type not given).
- Phospholipid is linked to the complex of MTDW_24440 [mlaF] + mlaE + MTDW_24410 [mlaC] + mlaD + MTDW_24400 [mlaB] (relation type not given).

Genes:
- MTDW_01430: branched-chain amino acid transport system ATP-binding protein [K01995]
- MTDW_01470: branched-chain amino acid transport system ATP-binding protein [K01996]
- MTDW_01440: branched-chain amino acid transport system permease protein [K01997]
- modA (MTDW_08160): molybdate transport system substrate-binding protein [K02020]
- pstB (MTDW_18100): phosphate ABC transporter ATP-binding protein PstB [K02036; EC 7.3.2.1]
- pstC (MTDW_18080): phosphate transport system permease protein [K02037]
- pstA (MTDW_18090): phosphate transport system permease protein [K02038]
- MTDW_18070: phosphate transport system substrate-binding protein [K02040]
- cysT (MTDW_10460): sulfate/thiosulfate transport system permease protein [K02046]
- MTDW_10440: sulfate/thiosulfate transport system substrate-binding protein [K02048]
- MTDW_24440: phospholipid/cholesterol/gamma-HCH transport system ATP-binding protein [K02065]
- mlaE (MTDW_24430): phospholipid/cholesterol/gamma-HCH transport system permease protein [K02066]
- mlaD (MTDW_24420): phospholipid/cholesterol/gamma-HCH transport system substrate-binding protein [K02067]
- lptB (MTDW_02270): lipopolysaccharide export system ATP-binding protein [K06861; EC 7.5.2.5]
- lptF (MTDW_24800): lipopolysaccharide export system permease protein [K07091]
- MTDW_24400: phospholipid transport system transporter-binding protein [K07122]
- MTDW_24410: phospholipid transport system substrate-binding protein [K07323]
- MTDW_02550: homopolymeric O-antigen transport system permease protein [K09690]
- MTDW_02560: homopolymeric O-antigen transport system ATP-binding protein [K09691; EC 7.5.2.14]
- MTDW_20230: lipoprotein-releasing system permease protein [K09808]
- ftsX (MTDW_20370): cell division transport system permease protein [K09811]
- ftsE (MTDW_20360): cell division transport system ATP-binding protein [K09812]
- lptG (MTDW_24810): lipopolysaccharide export system permease protein [K11720]
- urtA (MTDW_20680): urea transport system substrate-binding protein [K11959]
- urtB (MTDW_20670): urea transport system permease protein [K11960]
- urtC (MTDW_20660): urea transport system permease protein [K11961]
- urtD (MTDW_20650): urea transport system ATP-binding protein [K11962]
- urtE (MTDW_20640): urea transport system ATP-binding protein [K11963]
- MTDW_08600: nitrate/nitrite transport system substrate-binding protein [K15576]
- ntrB (MTDW_08590): nitrate/nitrite transport system permease protein [K15577]
- MTDW_08580: nitrate/nitrite transport system ATP-binding protein [K15578; EC 7.3.2.4]
- MTDW_06860: ATP-binding cassette, subfamily B, multidrug efflux pump [K18893]
- MTDW_10350: sulfate/thiosulfate transport system substrate-binding protein [K23163]
